Pentose and glucuronate interconversions in Staphylococcus aureus subsp. aureus JH1
Subsystem of 359787.11 (emmamglass/PATHGENN), a genome-scale metabolic model of Staphylococcus aureus subsp. aureus JH1. It holds 9 reactions and 13 genes.
The model file names no subsystems; reactions are grouped by the subsystem or pathway that their identifiers have in BiGG, VMH, KEGG or MetaCyc, so a group may be only a fragment of its pathway.
The model names genes by KEGG entries, such as sau:SA0241. These are probably homologs, not this organism's own genes.

reaction | equation | compartment | EC | gene rule | PMID
CTP:D-ribitol-5-phosphate cytidylyltransferase | CTP + Ribitol 5-phosphate <-> CDP-ribitol + PPi | cytosol | 2.7.7.40 | sau:SA0241 or sau:SA0245 | -
D-Ribitol-5-phosphate:NADP+ 2-oxidoreductase | NADP + Ribitol 5-phosphate <-> NADPH + H+ + D-Ribulose5-phosphate | cytosol | 1.1.1.137, 1.1.1.405 | sau:SA0246 or sau:SA0242 | -
ATP:D-ribulose 5-phosphotransferase | alpha-D-Ribulose + ATP <-> ADP + H+ + D-Ribulose5-phosphate | cytosol | 2.7.1.16 | sah:SaurJH1_0589 | -
D-Altronate:NAD+ 3-oxidoreductase | D-Altronate + NAD <-> D-Tagaturonate + NADH + H+ | cytosol | 1.1.1.58 | sbu:SpiBuddy_3010 | -
2,5-dioxopentanoate:NADP+ 5-oxidoreductase | 2,5-Dioxopentanoate + H2O + NADP <-> NADPH + 2-Oxoglutarate + 2 H+ | cytosol | 1.2.1.26, 1.2.1.3 | sau:SA0162 or sah:SaurJH1_2010 or sau:SA1924 | -
ATP:L-ribulose 5-phosphotransferase | L-Ribulose + ATP <-> L-ribulose-5-phosphate + ADP + H+ | cytosol | 2.7.1.16 | sah:SaurJH1_0589 | -
Ribulose Phosphate 3 Epimerase | L-ribulose-5-phosphate <-> L-Xylulose 5-phosphate | cytosol | 5.-.-.-, 5.1.3.1, 5.1.3.22 | src:M271_39285 | -
GALU | UTP + Glucose-1-phosphate <-> UDP-glucose + PPi | cytosol | 2.7.7.9 | sau:SA2288 | -
2,3-cis-polyol(DPN) dehydrogenase (C3-5) | Xylitol + NAD <-> D-Lyxulose + NADH + H+ | cytosol | 1.1.1.9 | sah:SaurJH1_0239 or sau:SA0240 | -